Steroid degradation in Burkholderia cenocepacia (strain HI2424)
Subsystem of Path2Models BMID000000141155, a genome-scale metabolic model of Burkholderia cenocepacia (strain HI2424). It holds 6 reactions and 1 gene.
The model assigns no subsystems; reactions are grouped by the KEGG pathway of their KEGG reaction, so a group may be only a fragment of its pathway. Arrows are two-way because the pipeline did not curate directions.

1. 4,5:9,10-diseco-3-hydroxy-5,9,17-trioxoandrosta-1(10),2-diene-4-oate hydrolase ( (2Z,4Z)-2-hydroxyhexa-2,4-dienoate-forming) (MNXR61251_i), EC 3.7.1.17
   H2O + 3-Hydroxy-5,9,17-trioxo-4,5:9,10-disecoandrosta-1(10),2-dien-4-oate <-> H(+) + 2-Hydroxy-cis-hex-2,4-dienoate + 9,17-dioxo-1,2,3,4,10,19-hexanorandrostan-5-oate  (intracellular)
   KEGG R09883

2. 3,4-Dihydroxy-9,10-secoandrosta-1,3,5(10)-triene-9,17-dione:oxygen 4,5-oxidoreductase (decyclizing) (MNXR56775_i), EC 1.13.11.25
   H(+) + 3-Hydroxy-5,9,17-trioxo-4,5:9,10-disecoandrosta-1(10),2-dien-4-oate <-> 3,4-dihydroxy-9,10-secoandrosta-1,3,5(10)-triene-9,17-dione + dioxygen  (intracellular)
   KEGG R04597

3. 3-hydroxy-9,10-secoandrosta-1,3,5(10)-triene-9,17-dione,FMNH2:oxygen oxidoreductase (MNXR61233_i), EC 1.14.14.12
   H(+) + H2O + 3,4-dihydroxy-9,10-secoandrosta-1,3,5(10)-triene-9,17-dione + flavin mononucleotide <-> FMNH2 + dioxygen + 3-hydroxy-9,10-secoandrosta-1,3,5(10)-triene-9,17-dione  (intracellular)
   KEGG R09819

4. R09885 (MNXR19078_i)
   3-hydroxy-9,10-secoandrosta-1,3,5(10)-triene-9,17-dione <-> 9alpha-hydroxyandrosta-1,4-diene-3,17-dione  (intracellular)
   KEGG R09885

5. androsta-1,4-diene-3,17-dione,NADH:oxygen oxidoreductase (9alpha-hydroxylating) (MNXR19062_i), EC 1.14.13.142
   H2O + 9alpha-hydroxyandrosta-1,4-diene-3,17-dione + NAD(+) <-> H(+) + NADH(2-) + androsta-1,4-diene-3,17-dione + dioxygen  (intracellular)
   Genes: MetaCyc_GHR7_332_MONOMER
   KEGG R09860

6. androstenedione:acceptor Delta1-oxidoreductase (MNXR58216_i), EC 1.3.99.4
   androstenedione + an oxidized electron acceptor <-> AH2 + androsta-1,4-diene-3,17-dione  (intracellular)
   KEGG R09884